A KEGG organism pathway
Organism: Corynebacterium diphtheriae 31A (Prokaryotes > Bacteria > Actinomycetota > Corynebacterium)
The steps and any description are KEGG's general ones. This genome's genes are matched to them by orthology.

Reaction sequence 1
Step 1: ADP => dADP. dADP + Thioredoxin disulfide + H2O <=> Thioredoxin + ADP (R02017, EC 1.17.4.1). Catalysed by ribonucleoside-diphosphate reductase alpha chain: nrdE (CD31A_1866); ribonucleoside-diphosphate reductase beta chain: nrdF1 (CD31A_1863), nrdF2 (CD31A_1920).
Step 2: dADP <=> dATP. ATP + dADP <=> ADP + dATP (R01137, EC 2.7.4.6). Catalysed by nucleoside-diphosphate kinase: ndk (CD31A_1786).
Step 3: New starting compound: GDP => dGDP. dGDP + Thioredoxin disulfide + H2O <=> GDP + Thioredoxin (R02019, EC 1.17.4.1). Catalysed by ribonucleoside-diphosphate reductase alpha chain: nrdE; ribonucleoside-diphosphate reductase beta chain: nrdF1, nrdF2.
Step 4: dGDP <=> dGTP. ATP + dGDP <=> ADP + dGTP (R01857, EC 2.7.4.6). Catalysed by nucleoside-diphosphate kinase: ndk.
Step 5: New starting compound: CDP => dCDP. dCDP + Thioredoxin disulfide + H2O <=> Thioredoxin + CDP (R02024, EC 1.17.4.1). Catalysed by ribonucleoside-diphosphate reductase alpha chain: nrdE; ribonucleoside-diphosphate reductase beta chain: nrdF1, nrdF2.
Step 6: dCDP <=> dCTP. ATP + dCDP <=> ADP + dCTP (R02326, EC 2.7.4.6). Catalysed by nucleoside-diphosphate kinase: ndk.
Step 7: New starting compound: UDP <=> dUDP. dUDP + Thioredoxin disulfide + H2O <=> Thioredoxin + UDP (R02018, EC 1.17.4.1). Catalysed by ribonucleoside-diphosphate reductase alpha chain: nrdE; ribonucleoside-diphosphate reductase beta chain: nrdF1, nrdF2.
Step 8: dUDP <=> dUTP. ATP + dUDP <=> ADP + dUTP (R02331, EC 2.7.4.6). Catalysed by nucleoside-diphosphate kinase: ndk.

Reaction sequence 2
Step 1: UDP <=> dUDP. Reaction R02018 (nrdE, nrdF1, nrdF2), as in step 7 of reaction sequence 1.
Step 2: dUDP <=> dUTP. Reaction R02331 (ndk), as in step 8 of reaction sequence 1.
Step 3: dUTP => dUMP. dUTP + H2O <=> dUMP + Diphosphate (R02100, EC 3.6.1.23). Catalysed by dUTP diphosphatase: dut2 (CD31A_1417).
Step 4: dUMP => dTMP. dUMP + 5,10-Methylenetetrahydrofolate <=> Dihydrofolate + dTMP (R02101, EC 2.1.1.45). Catalysed by thymidylate synthase: thyA (CD31A_0836). Alternatively: 5,10-Methylenetetrahydrofolate + dUMP + NADPH + H+ <=> Tetrahydrofolate + dTMP + NADP+ (R06613, EC 2.1.1.148). Catalysed by thymidylate synthase (FAD): thyX2 (CD31A_1483).
Step 5: dTMP => dTDP. ATP + dTMP <=> ADP + dTDP (R02094, EC 2.7.4.9). Catalysed by dTMP kinase: tmk (CD31A_0696).
Step 6: dTDP <=> dTTP. ATP + dTDP <=> ADP + dTTP (R02093, EC 2.7.4.6). Catalysed by nucleoside-diphosphate kinase: ndk.

Reaction sequence 3
Step 1: IMP => Xanthosine 5'-phosphate. IMP + NAD+ + H2O <=> Xanthosine 5'-phosphate + NADH + H+ (R01130, EC 1.1.1.205). Catalysed by IMP dehydrogenase: guaB (CD31A_0581), CD31A_0582.
Step 2: Xanthosine 5'-phosphate => GMP. ATP + Xanthosine 5'-phosphate + Ammonia <=> AMP + Diphosphate + GMP (R01230, EC 6.3.5.2). Catalysed by GMP synthase (glutamine-hydrolysing): guaA (CD31A_0595), CD31A_1296. Alternatively: ATP + Xanthosine 5'-phosphate + L-Glutamine + H2O <=> AMP + Diphosphate + GMP + L-Glutamate (R01231, EC 6.3.5.2). Catalysed by GMP synthase (glutamine-hydrolysing): guaA, CD31A_1296.
Step 3: GMP <=> GDP. ATP + GMP <=> ADP + GDP (R00332, EC 2.7.4.8). Catalysed by guanylate kinase: gmk (CD31A_1338).
Step 4: GDP <=> GTP. ATP + GDP <=> ADP + GTP (R00330, EC 2.7.4.6). Catalysed by nucleoside-diphosphate kinase: ndk.

Reaction sequence 4
Step 1: IMP => N6-(1,2-Dicarboxyethyl)-AMP. GTP + IMP + L-Aspartate <=> GDP + Orthophosphate + N6-(1,2-Dicarboxyethyl)-AMP (R01135, EC 6.3.4.4). Catalysed by adenylosuccinate synthase: purA (CD31A_2052).
Step 2: N6-(1,2-Dicarboxyethyl)-AMP => AMP. N6-(1,2-Dicarboxyethyl)-AMP <=> Fumarate + AMP (R01083, EC 4.3.2.2). Catalysed by adenylosuccinate lyase: purB (CD31A_1925).
Step 3: AMP <=> ADP. ATP + AMP <=> 2 ADP (R00127, EC 2.7.4.3). Catalysed by adenylate kinase: adk (CD31A_0538).
Step 4: ADP <=> ATP. ATP + NDP <=> ADP + Nucleoside triphosphate (R00331, EC 2.7.4.6). Catalysed by nucleoside-diphosphate kinase: ndk.

Reaction sequence 5 (genes listed for only part of it)
Step 1: AMP => IMP. Reaction R00181. No gene is listed for this step.
Step 2: IMP => Inosine. IMP + H2O <=> Inosine + Orthophosphate (R01126, EC 3.1.3.5). Catalysed by 5'-nucleotidase: CD31A_1700.
Step 3: From the substrate of step 1: AMP => Adenosine. AMP + H2O <=> Adenosine + Orthophosphate (R00183, EC 3.1.3.5). Catalysed by 5'-nucleotidase: CD31A_1700.
Step 4: Adenosine => Inosine. Adenosine + H2O <=> Inosine + Ammonia (R01560, EC 3.5.4.4). Catalysed by adenosine deaminase: CD31A_0641; purine-nucleoside/S-methyl-5'-thioadenosine phosphorylase / adenosine deaminase: CD31A_1609.
Step 5: Inosine <=> Hypoxanthine. Inosine + Orthophosphate <=> Hypoxanthine + alpha-D-Ribose 1-phosphate (R01863, EC 2.4.2.1). Catalysed by purine-nucleoside phosphorylase: deoD (CD31A_0264); purine-nucleoside/S-methyl-5'-thioadenosine phosphorylase / adenosine deaminase: CD31A_1609.
Step 6: Hypoxanthine => Xanthine. Reaction R01768 or R01769. No gene is listed for this step.
Step 7: Xanthine => Urate. Reaction R02103 or R02107. No gene is listed for this step.

Reaction sequence 6 (genes listed for only part of it)
Step 1: UMP <=> UDP. ATP + UMP <=> ADP + UDP (R00158, EC 2.7.4.22). Catalysed by uridylate kinase: pyrH (CD31A_1523).
Step 2: UDP <=> UTP. ATP + UDP <=> ADP + UTP (R00156, EC 2.7.4.6). Catalysed by nucleoside-diphosphate kinase: ndk.
Step 3: UTP => CTP. Reaction R00571 or R00573. No gene is listed for this step.
Step 4: CTP <=> CDP. ATP + CDP <=> ADP + CTP (R00570, EC 2.7.4.6). Catalysed by nucleoside-diphosphate kinase: ndk.

Reaction sequence 7 (genes listed for only part of it)
Step 1: GMP => Guanosine. GMP + H2O <=> Guanosine + Orthophosphate (R01227, EC 3.1.3.5). Catalysed by 5'-nucleotidase: CD31A_1700.
Step 2: Guanosine <=> Guanine. Guanosine + Orthophosphate <=> Guanine + alpha-D-Ribose 1-phosphate (R02147, EC 2.4.2.1). Catalysed by purine-nucleoside phosphorylase: deoD; purine-nucleoside/S-methyl-5'-thioadenosine phosphorylase / adenosine deaminase: CD31A_1609.
Step 3: Guanine => Xanthine. Reaction R01676. No gene is listed for this step.
Step 4: Xanthine => Urate. Reaction R02103 or R02107. No gene is listed for this step.

Further reactions
Adenine <=> AMP. AMP + Diphosphate <=> Adenine + 5-Phospho-alpha-D-ribose 1-diphosphate (R00190, EC 2.4.2.7). Catalysed by adenine phosphoribosyltransferase: apt (CD31A_1374).
Hypoxanthine => IMP. IMP + Diphosphate <=> Hypoxanthine + 5-Phospho-alpha-D-ribose 1-diphosphate (R01132, EC 2.4.2.8). Catalysed by hypoxanthine phosphoribosyltransferase: hpt (CD31A_1994).
dGTP => Deoxyguanosine. dGTP + H2O <=> Deoxyguanosine + Triphosphate (R01856, EC 3.1.5.1). Catalysed by dGTPase: dgt (CD31A_1709).
dGMP => Deoxyguanosine. dGMP + H2O <=> Deoxyguanosine + Orthophosphate (R01968, EC 3.1.3.5). Catalysed by 5'-nucleotidase: CD31A_1700.
Deoxyguanosine <=> Guanine. Deoxyguanosine + Orthophosphate <=> Guanine + 2-Deoxy-D-ribose 1-phosphate (R01969, EC 2.4.2.1). Catalysed by purine-nucleoside phosphorylase: deoD.
Guanine => GMP. GMP + Diphosphate <=> Guanine + 5-Phospho-alpha-D-ribose 1-diphosphate (R01229, EC 2.4.2.8). Catalysed by hypoxanthine phosphoribosyltransferase: hpt.
dGMP <=> dGDP. ATP + dGMP <=> ADP + dGDP (R02090, EC 2.7.4.8). Catalysed by guanylate kinase: gmk.
Uracil => UMP. UMP + Diphosphate <=> Uracil + 5-Phospho-alpha-D-ribose 1-diphosphate (R00966, EC 2.4.2.9). Catalysed by uracil phosphoribosyltransferase: upp (CD31A_0645); pyrimidine operon attenuation protein / uracil phosphoribosyltransferase: pyrR (CD31A_1345).
UMP => Uridine. UMP + H2O <=> Uridine + Orthophosphate (R00963, EC 3.1.3.5). Catalysed by 5'-nucleotidase: CD31A_1700.
Uridine => Uracil. Uridine + H2O <=> Uracil + D-Ribose (R01080, EC 3.2.2.3). Catalysed by inosine/uridine nucleosidase: iunH (CD31A_1759).
CMP => Cytidine. CMP + H2O <=> Cytidine + Orthophosphate (R00511, EC 3.1.3.5). Catalysed by 5'-nucleotidase: CD31A_1700.
CMP <=> CDP. ATP + CMP <=> ADP + CDP (R00512, EC 2.7.4.25). Catalysed by CMP/dCMP kinase: cmk (CD31A_1208).
Cytidine => Uridine. Cytidine + H2O <=> Uridine + Ammonia (R01878, EC 3.5.4.5). Catalysed by cytidine deaminase: cdd (CD31A_1965).
dUMP => dUDP. ATP + dUMP <=> ADP + dUDP (R02098, EC 2.7.4.9). Catalysed by dTMP kinase: tmk.
dUMP => Deoxyuridine. dUMP + H2O <=> Deoxyuridine + Orthophosphate (R02102, EC 3.1.3.5). Catalysed by 5'-nucleotidase: CD31A_1700.
dCMP => Deoxycytidine. dCMP + H2O <=> Deoxycytidine + Orthophosphate (R01664, EC 3.1.3.5). Catalysed by 5'-nucleotidase: CD31A_1700.
dCMP <=> dCDP. ATP + dCMP <=> ADP + dCDP (R01665, EC 2.7.4.25). Catalysed by CMP/dCMP kinase: cmk.
Deoxycytidine => Deoxyuridine. Deoxycytidine + H2O <=> Deoxyuridine + Ammonia (R02485, EC 3.5.4.5). Catalysed by cytidine deaminase: cdd.
dCTP => dUTP. dCTP + H2O <=> dUTP + Ammonia (R02325, EC 3.5.4.13). Catalysed by dCTP deaminase: dcd (CD31A_2167).
dTMP => Thymidine. dTMP + H2O <=> Thymidine + Orthophosphate (R01569, EC 3.1.3.5). Catalysed by 5'-nucleotidase: CD31A_1700.
Thymidine <=> Thymine. Thymidine + Orthophosphate <=> Thymine + 2-Deoxy-D-ribose 1-phosphate (R01570, EC 2.4.2.4). Catalysed by thymidine phosphorylase: deoA (CD31A_1964).
dTTP => dTMP. dTTP + H2O <=> dTMP + Diphosphate (R11323, EC 3.6.1.-). Catalysed by nucleoside triphosphate pyrophosphatase: maf (CD31A_0658).
Inosine => Hypoxanthine. Inosine + H2O <=> Hypoxanthine + D-Ribose (R01770, EC 3.2.2.1, 3.2.2.2). Catalysed by purine nucleosidase: CD31A_2362; inosine/uridine nucleosidase: iunH.
Adenosine => Adenine. Adenosine + H2O <=> Adenine + D-Ribose (R01245, EC 3.2.2.1). Catalysed by purine nucleosidase: CD31A_2362.
Adenosine <=> Adenine. Adenosine + Orthophosphate <=> Adenine + alpha-D-Ribose 1-phosphate (R01561, EC 2.4.2.1). Catalysed by purine-nucleoside phosphorylase: deoD; purine-nucleoside/S-methyl-5'-thioadenosine phosphorylase / adenosine deaminase: CD31A_1609.
Xanthine => Xanthosine 5'-phosphate. Xanthosine 5'-phosphate + Diphosphate <=> Xanthine + 5-Phospho-alpha-D-ribose 1-diphosphate (R02142, EC 2.4.2.8). Catalysed by hypoxanthine phosphoribosyltransferase: hpt.
Xanthosine 5'-phosphate => Xanthosine. Xanthosine 5'-phosphate + H2O <=> Xanthosine + Orthophosphate (R02719, EC 3.1.3.5). Catalysed by 5'-nucleotidase: CD31A_1700.
Xanthosine => Xanthine. Xanthosine + H2O <=> Xanthine + D-Ribose (R02143, EC 3.2.2.1). Catalysed by purine nucleosidase: CD31A_2362.
Xanthosine <=> Xanthine. Xanthosine + Orthophosphate <=> Xanthine + alpha-D-Ribose 1-phosphate (R02297, EC 2.4.2.1). Catalysed by purine-nucleoside phosphorylase: deoD.
ATP => dATP. ATP + Formate <=> dATP + CO2 + H2O (R11634, EC 1.1.98.6). Catalysed by ribonucleoside-triphosphate reductase (formate): CD31A_0466.
GTP => dGTP. GTP + Formate <=> dGTP + CO2 + H2O (R11633, EC 1.1.98.6). Catalysed by ribonucleoside-triphosphate reductase (formate): CD31A_0466.
UTP => UMP. UTP + H2O <=> UMP + Diphosphate (R00662, EC 3.6.1.-). Catalysed by nucleoside triphosphate pyrophosphatase: maf.
UTP => dUTP. UTP + Formate <=> dUTP + CO2 + H2O (R11635, EC 1.1.98.6). Catalysed by ribonucleoside-triphosphate reductase (formate): CD31A_0466.
CTP => CMP. CTP + H2O <=> CMP + Diphosphate (R00515, EC 3.6.1.-). Catalysed by nucleoside triphosphate pyrophosphatase: maf.
CTP => dCTP. CTP + Formate <=> dCTP + CO2 + H2O (R11636, EC 1.1.98.6). Catalysed by ribonucleoside-triphosphate reductase (formate): CD31A_0466.
Guanosine => Guanine. Guanosine + H2O <=> Guanine + D-Ribose (R01677, EC 3.2.2.1). Catalysed by purine nucleosidase: CD31A_2362.
XTP => Xanthosine 5'-phosphate. XTP + H2O <=> Xanthosine 5'-phosphate + Diphosphate (R02720, EC 3.6.1.66). Catalysed by XTP/dITP diphosphohydrolase: CD31A_1848.
dIDP <=> dITP. ATP + dIDP <=> ADP + dITP (R03530, EC 2.7.4.6). Catalysed by nucleoside-diphosphate kinase: ndk.
dITP => 2'-Deoxyinosine 5'-phosphate. dITP + H2O <=> 2'-Deoxyinosine 5'-phosphate + Diphosphate (R03531, EC 3.6.1.66). Catalysed by XTP/dITP diphosphohydrolase: CD31A_1848.
2'-Deoxyinosine 5'-phosphate => Deoxyinosine. 2'-Deoxyinosine 5'-phosphate + H2O <=> Deoxyinosine + Orthophosphate (R12958, EC 3.1.3.5). Catalysed by 5'-nucleotidase: CD31A_1700.
Deoxyinosine <=> Hypoxanthine. Deoxyinosine + Orthophosphate <=> Hypoxanthine + 2-Deoxy-D-ribose 1-phosphate (R02748, EC 2.4.2.1). Catalysed by purine-nucleoside phosphorylase: deoD.
IDP <=> ITP. ATP + IDP <=> ADP + ITP (R00722, EC 2.7.4.6). Catalysed by nucleoside-diphosphate kinase: ndk.
dAMP <=> dADP. ATP + dAMP <=> ADP + dADP (R01547, EC 2.7.4.3). Catalysed by adenylate kinase: adk.
dAMP => Deoxyadenosine. dAMP + H2O <=> Deoxyadenosine + Orthophosphate (R02088, EC 3.1.3.5). Catalysed by 5'-nucleotidase: CD31A_1700.
Deoxyadenosine => Deoxyinosine. Deoxyadenosine + H2O <=> Deoxyinosine + Ammonia (R02556, EC 3.5.4.4). Catalysed by adenosine deaminase: CD31A_0641.
Deoxyadenosine <=> Adenine. Deoxyadenosine + Orthophosphate <=> Adenine + 2-Deoxy-D-ribose 1-phosphate (R02557, EC 2.4.2.1). Catalysed by purine-nucleoside phosphorylase: deoD.

Name of this pathway: Nucleotide metabolism - Corynebacterium diphtheriae 31A
KEGG pathway cdz01232
Class: Pathway map

Modules complete in this genome
Adenine ribonucleotide biosynthesis, IMP => ADP,ATP (M00049)
Guanine ribonucleotide biosynthesis, IMP => GDP,GTP (M00050)
Deoxyribonucleotide biosynthesis, ADP/GDP/CDP/UDP => dATP/dGTP/dCTP/dUTP (M00053)
Pyrimidine deoxyribonucleotide biosynthesis, UDP => dTTP (M00938)
